One subsystem of Model Exported from COBRA Toolbox (emilpaulitz/PCM), a genome-scale metabolic model of Arabidopsis thaliana: 7 reactions and 1 gene.

reaction | equation | compartment | EC | gene rule | PMID
galactosylglycerol galactohydrolase | H2O, water + 3-beta-D-Galactosyl-sn-glycerol → Glycerol + D-Galactose | chloroplast | 3.2.1.22 | - | -
D-galactose 1-epimerase; | D-Galactose ⇌ alpha-D-Galactose | chloroplast | 5.1.3.3 | - | -
ATP:alpha-D-galactose 1-phosphotransferase | Adenosine 5-triphosphate + H+, proton + alpha-D-Galactose ⇌ Adenosine 5-diphosphate + alpha-D-Galactose 1-phosphate | chloroplast | 2.7.1.6 | - | -
UDP-glucose:alpha-D-galactose-1-phosphate uridylyltransferase | UDP-Glucose + alpha-D-Galactose 1-phosphate ⇌ UDP-alpha-D-galactose + 2 H+, proton + Glucose 1-phosphate | chloroplast | 2.7.7.12 | - | -
UTP:alpha-D-galactose-1-phosphate uridylyltransferase | Uridine triphosphate + alpha-D-Galactose 1-phosphate ⇌ Diphosphate, Pyrophosphate + UDP-alpha-D-galactose + H+, proton | chloroplast | 2.7.7.10, 2.7.7.64 | - | -
alpha-D-Glucose 1-phosphate 1,6-phosphomutase | 2 H+, proton + Glucose 1-phosphate ⇌ alpha-D-Glucose 6-phosphate | chloroplast | 5.4.2.2 | PGM [At5g51820] | -
sucrose glucohydrolase | H2O, water + Sucrose → Glucose + D-Fructose | chloroplast | 3.2.1.10, 3.2.1.20, 3.2.1.26, 3.2.1.48 | - | -

Subsystem: Galactose metabolism